EMBL GEMs Comamonas aquatica CJG: 4 hydroxyphenylacetate catabolism
Organism: Comamonas aquatica CJG
4 reactions and 2 genes.
The model file names no subsystems; reactions are grouped by the subsystem or pathway that their identifiers have in BiGG, VMH, KEGG or MetaCyc, so a group may be only a fragment of its pathway.

1. 4 hydroxyphenylacetate 3 monooxygenase FADH2, EC 1.14.14.9
   Flavin adenine dinucleotide reduced + O2 + 4-Hydroxyphenylacetate => Flavin adenine dinucleotide oxidized + H2O + 3-4-Dihydroxyphenylacetate  (cytosol)
   Genes: WP_045267013.1

2. 3 4 dihydroxyphenylacetate 2 3 dioxygenase, EC 1.13.11.15
   O2 + 3-4-Dihydroxyphenylacetate => H+ + 2-Hydroxy-5-carboxymethylmuconate-Semialdehyde  (cytosol)

3. 5 carboxymethyl 2 hydroxymuconate delta isomerase, EC 5.3.3.10
   5-Carboxymethyl-2-hydroxymuconate => 5-Carboxy-2-oxohept-3-enedioate  (cytosol)

4. 5 carboxy 2 oxohept 3 enedioate decarboxylation
   H+ + 5-Carboxy-2-oxohept-3-enedioate => CO2 + 2-Hydroxyhepta-2-4-dienedioate  (cytosol)
   Genes: WP_045266761.1